Transport, Inner Membrane in an organism or community that the file does not name (part 2 of 2)
Subsystem of SRR9274614.asm1 (Gibbons-Lab/2021_microbiome_course_data), a genome-scale metabolic model of an organism or community that the file does not name. It holds 187 reactions and 96 genes.
The model file names no subsystems; reactions are grouped by the subsystem or pathway that their identifiers have in BiGG, VMH, KEGG or MetaCyc, so a group may be only a fragment of its pathway.

reaction | equation | compartment | EC | gene rule | PMID
PE120abcpp: Phosphatidylethanolamine transport via ABC system (n-C12:0, periplasm) | ATP [cytosol] + H2O [cytosol] + Phosphatidylethanolamine (didodecanoyl, n-C12:0) [cytosol] => ADP [cytosol] + H+ [cytosol] + Phosphatidylethanolamine (didodecanoyl, n-C12:0) [periplasm] + Phosphate [cytosol] | several | - | k141_113_14 | -
PE140abcpp: Phosphatidylethanolamine transport via ABC system (n-C14:0, periplasm) | ATP [cytosol] + H2O [cytosol] + Phosphatidylethanolamine (ditetradecanoyl, n-C14:0) [cytosol] => ADP [cytosol] + H+ [cytosol] + Phosphatidylethanolamine (ditetradecanoyl, n-C14:0) [periplasm] + Phosphate [cytosol] | several | - | k141_113_14 | -
PE141abcpp: Phosphatidylethanolamine transport via ABC system (n-C14:1, periplasm) | ATP [cytosol] + H2O [cytosol] + Phosphatidylethanolamine (ditetradec-7-enoyl, n-C14:1) [cytosol] => ADP [cytosol] + H+ [cytosol] + Phosphatidylethanolamine (ditetradec-7-enoyl, n-C14:1) [periplasm] + Phosphate [cytosol] | several | - | k141_113_14 | -
PE160abcpp: Phosphatidylethanolamine transport via ABC system (n-C16:0, periplasm) | ATP [cytosol] + H2O [cytosol] + Phosphatidylethanolamine (dihexadecanoyl, n-C16:0) [cytosol] => ADP [cytosol] + H+ [cytosol] + Phosphatidylethanolamine (dihexadecanoyl, n-C16:0) [periplasm] + Phosphate [cytosol] | several | - | k141_113_14 | -
PE161abcpp: Phosphatidylethanolamine transport via ABC system (n-C16:1, periplasm) | ATP [cytosol] + H2O [cytosol] + Phosphatidylethanolamine (dihexadec-9enoyl, n-C16:1) [cytosol] => ADP [cytosol] + H+ [cytosol] + Phosphatidylethanolamine (dihexadec-9enoyl, n-C16:1) [periplasm] + Phosphate [cytosol] | several | - | k141_113_14 | -
PE180abcpp: Phosphatidylethanolamine transport via ABC system (n-C18:0, periplasm) | ATP [cytosol] + H2O [cytosol] + Phosphatidylethanolamine (dioctadecanoyl, n-C18:0) [cytosol] => ADP [cytosol] + H+ [cytosol] + Phosphatidylethanolamine (dioctadecanoyl, n-C18:0) [periplasm] + Phosphate [cytosol] | several | - | k141_113_14 | -
PE181abcpp: Phosphatidylethanolamine transport via ABC system (n-C18:1, periplasm) | ATP [cytosol] + H2O [cytosol] + Phosphatidylethanolamine (dioctadec-11-enoyl, n-C18:1) [cytosol] => ADP [cytosol] + H+ [cytosol] + Phosphatidylethanolamine (dioctadec-11-enoyl, n-C18:1) [periplasm] + Phosphate [cytosol] | several | - | k141_113_14 | -
PG120abcpp: Phosphatidylglycerol transport via ABC system (n-C12:0, periplasm) | ATP [cytosol] + H2O [cytosol] + Phosphatidylglycerol (didodecanoyl, n-C12:0) [cytosol] => ADP [cytosol] + H+ [cytosol] + Phosphatidylglycerol (didodecanoyl, n-C12:0) [periplasm] + Phosphate [cytosol] | several | - | k141_113_14 | -
PG140abcpp: Phosphatidylglycerol transport via ABC system (n-C14:0, periplasm) | ATP [cytosol] + H2O [cytosol] + Phosphatidylglycerol (ditetradecanoyl, n-C14:0) [cytosol] => ADP [cytosol] + H+ [cytosol] + Phosphatidylglycerol (ditetradecanoyl, n-C14:0) [periplasm] + Phosphate [cytosol] | several | - | k141_113_14 | -
PG141abcpp: Phosphatidylglycerol transport via ABC system (n-C14:1, periplasm) | ATP [cytosol] + H2O [cytosol] + Phosphatidylglycerol (ditetradec-7-enoyl, n-C14:1) [cytosol] => ADP [cytosol] + H+ [cytosol] + Phosphatidylglycerol (ditetradec-7-enoyl, n-C14:1) [periplasm] + Phosphate [cytosol] | several | - | k141_113_14 | -
PG160abcpp: Phosphatidylglycerol transport via ABC system (n-C16:0, periplasm) | ATP [cytosol] + H2O [cytosol] + Phosphatidylglycerol (dihexadecanoyl, n-C16:0) [cytosol] => ADP [cytosol] + H+ [cytosol] + Phosphatidylglycerol (dihexadecanoyl, n-C16:0) [periplasm] + Phosphate [cytosol] | several | - | k141_113_14 | -
PG161abcpp: Phosphatidylglycerol transport via ABC system (n-C16:1, periplasm) | ATP [cytosol] + H2O [cytosol] + Phosphatidylglycerol (dihexadec-9-enoyl, n-C16:1) [cytosol] => ADP [cytosol] + H+ [cytosol] + Phosphatidylglycerol (dihexadec-9-enoyl, n-C16:1) [periplasm] + Phosphate [cytosol] | several | - | k141_113_14 | -
PG180abcpp: Phosphatidylglycerol transport via ABC system (n-C18:0, periplasm) | ATP [cytosol] + H2O [cytosol] + Phosphatidylglycerol (dioctadecanoyl, n-C18:0) [cytosol] => ADP [cytosol] + H+ [cytosol] + Phosphatidylglycerol (dioctadecanoyl, n-C18:0) [periplasm] + Phosphate [cytosol] | several | - | k141_113_14 | -
PG181abcpp: Phosphatidylglycerol transport via ABC system (n-C18:1, periplasm) | ATP [cytosol] + H2O [cytosol] + Phosphatidylglycerol (dioctadec-11-enoyl, n-C18:1) [cytosol] => ADP [cytosol] + H+ [cytosol] + Phosphatidylglycerol (dioctadec-11-enoyl, n-C18:1) [periplasm] + Phosphate [cytosol] | several | - | k141_113_14 | -
PGP120abcpp: Phosphatidylglycerophosphate transport via ABC system (n-C12:0, periplasm) | ATP [cytosol] + H2O [cytosol] + Phosphatidylglycerophosphate (didodecanoyl, n-C12:0) [cytosol] => ADP [cytosol] + H+ [cytosol] + Phosphatidylglycerophosphate (didodecanoyl, n-C12:0) [periplasm] + Phosphate [cytosol] | several | - | k141_113_14 | -
PGP140abcpp: Phosphatidylglycerophosphate transport via ABC system (n-C14:0, periplasm) | ATP [cytosol] + H2O [cytosol] + Phosphatidylglycerophosphate (ditetradecanoyl, n-C14:0) [cytosol] => ADP [cytosol] + H+ [cytosol] + Phosphatidylglycerophosphate (ditetradecanoyl, n-C14:0) [periplasm] + Phosphate [cytosol] | several | - | k141_113_14 | -
PGP141abcpp: Phosphatidylglycerophosphate transport via ABC system (n-C14:1, periplasm) | ATP [cytosol] + H2O [cytosol] + Phosphatidylglycerophosphate (ditetradec-7-enoyl, n-C14:1) [cytosol] => ADP [cytosol] + H+ [cytosol] + Phosphatidylglycerophosphate (ditetradec-7-enoyl, n-C14:1) [periplasm] + Phosphate [cytosol] | several | - | k141_113_14 | -
PGP160abcpp: Phosphatidylglycerophosphate transport via ABC system (n-C16:0, periplasm) | ATP [cytosol] + H2O [cytosol] + Phosphatidylglycerophosphate (dihexadecanoyl, n-C16:0) [cytosol] => ADP [cytosol] + H+ [cytosol] + Phosphatidylglycerophosphate (dihexadecanoyl, n-C16:0) [periplasm] + Phosphate [cytosol] | several | - | k141_113_14 | -
PGP161abcpp: Phosphatidylglycerophosphate transport via ABC system (n-C16:1, periplasm) | ATP [cytosol] + H2O [cytosol] + Phosphatidylglycerophosphate (dihexadec-9-enoyl, n-C16:1) [cytosol] => ADP [cytosol] + H+ [cytosol] + Phosphatidylglycerophosphate (dihexadec-9-enoyl, n-C16:1) [periplasm] + Phosphate [cytosol] | several | - | k141_113_14 | -
PGP180abcpp: Phosphatidylglycerophosphate transport via ABC system (n-C18:0, periplasm) | ATP [cytosol] + H2O [cytosol] + Phosphatidylglycerophosphate (dioctadecanoyl, n-C18:0) [cytosol] => ADP [cytosol] + H+ [cytosol] + Phosphatidylglycerophosphate (dioctadecanoyl, n-C18:0) [periplasm] + Phosphate [cytosol] | several | - | k141_113_14 | -
PGP181abcpp: Phosphatidylglycerophosphate transport via ABC system (n-C18:1, periplasm) | ATP [cytosol] + H2O [cytosol] + Phosphatidylglycerophosphate (dioctadec-11-enoyl, n-C18:1) [cytosol] => ADP [cytosol] + H+ [cytosol] + Phosphatidylglycerophosphate (dioctadec-11-enoyl, n-C18:1) [periplasm] + Phosphate [cytosol] | several | - | k141_113_14 | -
PPAt4pp: Na+/Propionate symporter (periplasm) | Sodium [periplasm] + Propionate (n-C3:0) [periplasm] => Sodium [cytosol] + Propionate (n-C3:0) [cytosol] | several | - | k141_133_35 | -
PROabcpp: L-proline transport via ABC system (periplasm) | ATP [cytosol] + H2O [cytosol] + L-Proline [periplasm] => ADP [cytosol] + H+ [cytosol] + Phosphate [cytosol] + L-Proline [cytosol] | several | - | k141_113_51 or k141_133_533 or (k141_133_526 and k141_73_51 and k141_73_53) or (k141_133_466 and k141_133_78 and k141_133_79 and k141_133_80 and k141_133_81) | -
PROt2rpp: L-proline reversible transport via proton symport (periplasm) | H+ [periplasm] + L-Proline [periplasm] => H+ [cytosol] + L-Proline [cytosol] | several | - | k141_133_93 | -
PROt4pp: Na+/Proline-L symporter (periplasm) | Sodium [periplasm] + L-Proline [periplasm] => Sodium [cytosol] + L-Proline [cytosol] | several | - | k141_133_35 | -
PTRCabcpp: Putrescine transport via ABC system (periplasm) | ATP [cytosol] + H2O [cytosol] + Putrescine [periplasm] => ADP [cytosol] + H+ [cytosol] + Phosphate [cytosol] + Putrescine [cytosol] | several | 3.6.3.31 | k141_133_204 or k141_133_489 or k141_37_94 or k141_50_26 or k141_90_10 | -
PTRCORNt7pp: Putrescine/ornithine antiporter (periplasm) | Ornithine [cytosol] + Putrescine [periplasm] <=> Ornithine [periplasm] + Putrescine [cytosol] | several | - | - | -
ORNabcpp: Ornithine transport via ABC system (periplasm) | ATP [cytosol] + H2O [cytosol] + Ornithine [periplasm] => ADP [cytosol] + H+ [cytosol] + Ornithine [cytosol] + Phosphate [cytosol] | several | 3.6.3.21 | k141_133_497 or (k141_111_121 and k141_73_52) or (k141_111_121 and k141_73_54) or (k141_133_497 and k141_73_54) or (k141_133_496 and k141_133_497 and k141_73_52) or (k141_133_525 and k141_133_527 and k141_133_528 and k141_73_54) | -
PTRCt2pp: Putrescine transport in via proton symport | H+ [periplasm] + Putrescine [periplasm] => H+ [cytosol] + Putrescine [cytosol] | several | - | k141_133_515 | -
QUIN2tpp: Quinate transport (periplasm) | Quinate [periplasm] <=> Quinate [cytosol] | several | - | - | -
QUINtpp: Quinateproton symport transport | H+ [periplasm] + Quinate [periplasm] => H+ [cytosol] + Quinate [cytosol] | several | - | k141_133_89 | -
RHA101tpp: R 3 Hydroxy acid transport diffusion C101   periplasm | 3 Hydroxy 4Z decenic acid [periplasm] <=> 3 Hydroxy 4Z decenic acid [cytosol] | several | - | - | -
RIBabcpp: D-ribose transport via ABC system (periplasm) | ATP [cytosol] + H2O [cytosol] + D-Ribose [periplasm] => ADP [cytosol] + H+ [cytosol] + Phosphate [cytosol] + D-Ribose [cytosol] | several | 3.6.3.17 | k141_111_76 or k141_133_434 or k141_39_76 or k141_90_47 | -
SALCHS4abcpp: Salmochelin S4 transport via ABC system periplasm | ATP [cytosol] + H2O [cytosol] + Salmochelin-S4 [cytosol] => ADP [cytosol] + H+ [cytosol] + Phosphate [cytosol] + Salmochelin-S4 [periplasm] | several | - | k141_113_15 | -
SERt4pp: L-serine via sodium symport (periplasm) | Sodium [periplasm] + L-Serine [periplasm] => Sodium [cytosol] + L-Serine [cytosol] | several | - | k141_133_500 | -
SKMt2pp: Shikimate transport in via proton symport (periplasm) | H+ [periplasm] + Shikimate [periplasm] => H+ [cytosol] + Shikimate [cytosol] | several | - | k141_133_89 | -
SO3abcpp: Sulfite transport via ABC system (periplasm) | ATP [cytosol] + H2O [cytosol] + Sulfite [periplasm] => ADP [cytosol] + H+ [cytosol] + Phosphate [cytosol] + Sulfite [cytosol] | several | - | k141_133_204 or (k141_113_43 and k141_42_134) | -
SUCptspp: Sucrose transport via PEP:Pyr  (periplasm) | Phosphoenolpyruvate [cytosol] + Sucrose [periplasm] => Pyruvate [cytosol] + Sucrose 6-phosphate [cytosol] | several | - | k141_133_179 | -
THRabcpp: L-threonine transport via ABC system (periplasm) | ATP [cytosol] + H2O [cytosol] + L-Threonine [periplasm] => ADP [cytosol] + H+ [cytosol] + Phosphate [cytosol] + L-Threonine [cytosol] | several | - | k141_133_467 and k141_133_468 and k141_133_469 and k141_133_470 | -
THRt4pp: L-threonine  via sodium symport (periplasm) | Sodium [periplasm] + L-Threonine [periplasm] => Sodium [cytosol] + L-Threonine [cytosol] | several | - | k141_133_500 | -
TNTtpp: Trinitrotoluene transport via diffusion  periplasm to cytosol  irreversible | 2 4 6 Trinitrotoluene [periplasm] => 2 4 6 Trinitrotoluene [cytosol] | several | - | - | -
URATEtpp: Uric acid transporter | H+ [periplasm] + Urate [periplasm] => H+ [cytosol] + Urate [cytosol] | several | - | k141_111_126 | -
URAt2pp: Uracil transport in via proton symport (periplasm) | H+ [periplasm] + Uracil [periplasm] => H+ [cytosol] + Uracil [cytosol] | several | - | k141_111_126 or k141_111_250 | -
UREAtpp: Urea transport via facilitate diffusion (periplasm) | Urea [periplasm] <=> Urea [cytosol] | several | - | k141_37_76 | -
URIt2pp: Uridine transport in via proton symport (periplasm) | H+ [periplasm] + Uridine [periplasm] => H+ [cytosol] + Uridine [cytosol] | several | - | - | -
VALabcpp: L-valine transport via ABC system (periplasm) | ATP [cytosol] + H2O [cytosol] + L-Valine [periplasm] => ADP [cytosol] + H+ [cytosol] + Phosphate [cytosol] + L-Valine [cytosol] | several | - | (k141_133_526 and k141_73_51 and k141_73_53) or (k141_133_467 and k141_133_468 and k141_133_469 and k141_133_470) | -
XANt2pp: Xanthine transport in via proton symport (periplasm) | H+ [periplasm] + Xanthine [periplasm] => H+ [cytosol] + Xanthine [cytosol] | several | - | k141_111_126 or k141_111_250 | -
XYLabcpp: D-xylose transport via ABC system (periplasm) | ATP [cytosol] + H2O [cytosol] + D-Xylose [periplasm] => ADP [cytosol] + H+ [cytosol] + Phosphate [cytosol] + D-Xylose [cytosol] | several | - | k141_39_76 | -
XYLt2pp: D-xylose transport in via proton symport (periplasm) | H+ [periplasm] + D-Xylose [periplasm] => H+ [cytosol] + D-Xylose [cytosol] | several | - | k141_42_193 | -
4HBZt3pp: 4-hydroxybenzoate transport out via antiporter | 4-Hydroxybenzoate [cytosol] + H+ [periplasm] => 4-Hydroxybenzoate [periplasm] + H+ [cytosol] | several | - | - | -
UHBZ1t_pp: UHBZ1t LPAREN pp RPAREN | 4-Hydroxybenzoate [periplasm] + H+ [periplasm] => 4-Hydroxybenzoate [cytosol] + H+ [cytosol] | several | - | k141_42_81 | -
AI2abcpp: Autoinducer-2 ABC transporter | ATP [cytosol] + H2O [cytosol] + (2R,4S)-2-methyl-2,3,3,4-tetrahydroxytetrahydrofuran [periplasm] => ADP [cytosol] + H+ [cytosol] + (2R,4S)-2-methyl-2,3,3,4-tetrahydroxytetrahydrofuran [cytosol] + Phosphate [cytosol] | several | - | k141_133_81 | -
AI2tpp: Quorum signal AI-2 exporter | (2R,4S)-2-methyl-2,3,3,4-tetrahydroxytetrahydrofuran [cytosol] => (2R,4S)-2-methyl-2,3,3,4-tetrahydroxytetrahydrofuran [periplasm] | several | - | - | -
ARBabcpp: L-arabinose transport via ABC system (periplasm) | L-Arabinose [periplasm] + ATP [cytosol] + H2O [cytosol] => ADP [cytosol] + L-Arabinose [cytosol] + H+ [cytosol] + Phosphate [cytosol] | several | 3.6.3.17 | k141_111_76 | -
ARBt3ipp: L-arabinose transport via proton antiport (periplasm) | L-Arabinose [cytosol] + H+ [periplasm] => L-Arabinose [periplasm] + H+ [cytosol] | several | - | k141_42_141 or k141_73_58 | -
ARBt2rpp: L-arabinose transport via proton symport (periplasm) | L-Arabinose [periplasm] + H+ [periplasm] => L-Arabinose [cytosol] + H+ [cytosol] | several | - | k141_113_17 | -
ARGAGMt7pp: Arginine/agmatine antiport (periplasm) | Agmatine [cytosol] + L-Arginine [periplasm] <=> Agmatine [periplasm] + L-Arginine [cytosol] | several | - | - | -
ARGt3pp: L-arginine transport out via proton antiport (cytoplasm to periplasm) | L-Arginine [cytosol] + H+ [periplasm] => L-Arginine [periplasm] + H+ [cytosol] | several | - | - | -
ARGabcpp: L-arginine transport via ABC system (periplasm) | L-Arginine [periplasm] + ATP [cytosol] + H2O [cytosol] => ADP [cytosol] + L-Arginine [cytosol] + H+ [cytosol] + Phosphate [cytosol] | several | 3.6.3.21 | k141_133_497 or (k141_111_121 and k141_73_52) or (k141_111_121 and k141_73_54) or (k141_133_497 and k141_73_49) or (k141_133_497 and k141_73_54) or (k141_39_76 and k141_73_54) or (k141_133_496 and k141_133_497 and k141_73_52) or (k141_133_496 and k141_133_525 and k141_39_76) or (k141_133_526 and k141_73_51 and k141_73_53) or (k141_133_525 and k141_29_9 and k141_39_76 and k141_73_54) | -
ARGt2pp: L lysine transport in via proton symport  periplasm | L-Arginine [periplasm] + H+ [periplasm] => L-Arginine [cytosol] + H+ [cytosol] | several | - | k141_37_29 | -
CD2t4pp: Cadmium (Cd+2) transport out via proton antiport (periplasm) | Cadmium [cytosol] + H+ [periplasm] + Potassium [periplasm] => Cadmium [periplasm] + H+ [cytosol] + Potassium [cytosol] | several | - | k141_42_126 | -
NH4t4pp: Ammonium transport out via K+ antiport (periplasm) | Potassium [cytosol] + Ammonium [periplasm] => Potassium [periplasm] + Ammonium [cytosol] | several | - | k141_133_130 | -
COBALTt4pp: Cobalt transport out via proton antiporter (periplasm) | Co2+ [cytosol] + H+ [periplasm] + Potassium [periplasm] => Co2+ [periplasm] + H+ [cytosol] + Potassium [cytosol] | several | - | k141_42_126 | -
NI2t4pp: Nickel transport out via antiport (periplasm) | H+ [periplasm] + Potassium [periplasm] + Nickel [cytosol] => H+ [cytosol] + Potassium [cytosol] + Nickel [periplasm] | several | - | k141_42_126 | -
ZN2t4pp: Zinc transport out via antiport (periplasm) | H+ [periplasm] + Potassium [periplasm] + Zinc [cytosol] => H+ [cytosol] + Potassium [cytosol] + Zinc [periplasm] | several | - | k141_42_126 | -
CRO4abcpp: Chromate transport via ABC system (periplasm) | ATP [cytosol] + Chromate [periplasm] + H2O [cytosol] => ADP [cytosol] + Chromate [cytosol] + H+ [cytosol] + Phosphate [cytosol] | several | - | k141_133_204 or (k141_113_43 and k141_42_134) | -
CRO4t3pp: Chromate transport out via proton antiport (cytoplasm to periplasm) | Chromate [cytosol] + H+ [periplasm] => Chromate [periplasm] + H+ [cytosol] | several | - | - | -
CYSabc2pp: L-cysteine export via ABC system (cytoplasm to periplasm) | ATP [cytosol] + L-Cysteine [cytosol] + H2O [cytosol] => ADP [cytosol] + L-Cysteine [periplasm] + H+ [cytosol] + Phosphate [cytosol] | several | 3.6.3.21 | k141_37_18 or (k141_37_18 and k141_71_1) | -
CYSabcpp: L-cysteine uptake via ABC system (periplasm) | ATP [cytosol] + L-Cysteine [periplasm] + H2O [cytosol] => ADP [cytosol] + L-Cysteine [cytosol] + H+ [cytosol] + Phosphate [cytosol] | several | 3.6.3.21 | (k141_133_527 and k141_73_49) or (k141_133_527 and k141_133_528 and k141_73_49) | -
DARBt2rpp: D-arabinose transport via proton symport (periplasm) | D Arabinose [periplasm] + H+ [periplasm] => D Arabinose [cytosol] + H+ [cytosol] | several | - | k141_113_17 | -
DARBt3ipp: D-arabinose transport via proton antiport (periplasm) | D Arabinose [cytosol] + H+ [periplasm] => D Arabinose [periplasm] + H+ [cytosol] | several | - | - | -
GLYt2pp: Glycine transport in via proton symport (periplasm) | Glycine [periplasm] + H+ [periplasm] => Glycine [cytosol] + H+ [cytosol] | several | - | k141_133_100 | -
GLYtpp: Glycine transport via facillitated diffusion | Glycine [cytosol] <=> Glycine [periplasm] | several | - | k141_37_76 | -
GTHRDabc2pp: Glutathione export via ABC system (cytoplasm to periplasm) | ATP [cytosol] + Reduced glutathione [cytosol] + H2O [cytosol] => ADP [cytosol] + Reduced glutathione [periplasm] + H+ [cytosol] + Phosphate [cytosol] | several | - | k141_113_14 or k141_37_18 or (k141_37_18 and k141_71_1) | -
GTHRDabcpp: Reduced glutathione via ABC system (periplasm) | ATP [cytosol] + Reduced glutathione [periplasm] + H2O [cytosol] => ADP [cytosol] + Reduced glutathione [cytosol] + H+ [cytosol] + Phosphate [cytosol] | several | - | (k141_42_102 and k141_42_70 and k141_42_71) or (k141_42_102 and k141_42_70 and k141_42_71 and k141_42_72) | -
LCTSt3ipp: Lactose transport via proton aniport (periplasm) | H+ [periplasm] + Lactose [cytosol] => H+ [cytosol] + Lactose [periplasm] | several | - | k141_42_141 or k141_73_58 | -
LCTStpp: Lactose transport via proton symport (periplasm) | H+ [periplasm] + Lactose [periplasm] => H+ [cytosol] + Lactose [cytosol] | several | - | k141_42_184 | -
LYSabcpp: L-lysine transport via ABC system (periplasm) | ATP [cytosol] + H2O [cytosol] + L-Lysine [periplasm] => ADP [cytosol] + H+ [cytosol] + L-Lysine [cytosol] + Phosphate [cytosol] | several | 3.6.3.21 | k141_133_497 or (k141_111_121 and k141_73_52) or (k141_111_121 and k141_73_54) or (k141_133_497 and k141_73_49) or (k141_133_497 and k141_73_54) or (k141_133_525 and k141_73_51) or (k141_133_496 and k141_133_497 and k141_73_52) or (k141_133_525 and k141_133_527 and k141_133_528 and k141_73_54) | -
LYSt3pp: L-lysine transport out via proton antiport (cytoplasm to periplasm) | H+ [periplasm] + L-Lysine [cytosol] => H+ [cytosol] + L-Lysine [periplasm] | several | - | - | -
LYSt2pp: L-lysine transport in via proton symport (periplasm) | H+ [periplasm] + L-Lysine [periplasm] => H+ [cytosol] + L-Lysine [cytosol] | several | - | k141_37_29 | -
MELIBt2pp: Melibiose transport in via symport (periplasm) | H+ [periplasm] + Melibiose [periplasm] => H+ [cytosol] + Melibiose [cytosol] | several | - | k141_124_3 | -
MELIBt3ipp: Melibiose transport in via antiport (periplasm) | H+ [periplasm] + Melibiose [cytosol] => H+ [cytosol] + Melibiose [periplasm] | several | - | k141_42_141 or k141_73_58 | -
MN2tipp: Manganese transport in via permease (no H+) | Manganese [cytosol] => Manganese [periplasm] | several | - | k141_37_47 | -
MNt2pp: Manganese (Mn+2) transport in via proton symport (periplasm) | H+ [periplasm] + Manganese [periplasm] => H+ [cytosol] + Manganese [cytosol] | several | - | k141_37_7 or k141_90_47 | -
PHEME2abcpp: Protoheme transport via ABC system  periplasm to cytosol | ATP [cytosol] + H2O [cytosol] + Protoheme [periplasm] => ADP [cytosol] + H+ [cytosol] + Protoheme [cytosol] + Phosphate [cytosol] | several | - | k141_111_76 | -
PHEMEabcpp: Protoheme transport via ABC system (periplasm) | ATP [cytosol] + H2O [cytosol] + Protoheme [cytosol] => ADP [cytosol] + H+ [cytosol] + Protoheme [periplasm] + Phosphate [cytosol] | several | 3.6.3.41 | k141_111_246 | -
PHEt2rpp: L-phenylalanine reversible transport via proton symport (periplasm) | H+ [periplasm] + L-Phenylalanine [periplasm] => H+ [cytosol] + L-Phenylalanine [cytosol] | several | - | k141_133_69 or k141_133_93 | -
PHEtipp: L-phenylalanine transport out (periplasm) | L-Phenylalanine [cytosol] => L-Phenylalanine [periplasm] | several | - | k141_133_69 | -
SPMDabcpp: Spermidine transport via ABC system (periplasm) | ATP [cytosol] + H2O [cytosol] + Spermidine [periplasm] => ADP [cytosol] + H+ [cytosol] + Phosphate [cytosol] + Spermidine [cytosol] | several | 3.6.3.31 | k141_133_204 or k141_50_26 | -
SPMDt3pp: Spermidine transport out via proton antiport (periplasm) | H+ [periplasm] + Spermidine [cytosol] => H+ [cytosol] + Spermidine [periplasm] | several | - | - | -
TRPt2rpp: L-tryptophan reversible transport via proton symport (periplasm) | H+ [periplasm] + L-Tryptophan [periplasm] => H+ [cytosol] + L-Tryptophan [cytosol] | several | - | k141_133_69 or k141_133_93 | -
TRPtipp: L-tryptophan transport out (periplasm) | L-Tryptophan [cytosol] => L-Tryptophan [periplasm] | several | - | k141_133_69 | -
TYRt2rpp: L-tyrosine reversible transport via proton symport (periplasm) | H+ [periplasm] + L-Tyrosine [periplasm] => H+ [cytosol] + L-Tyrosine [cytosol] | several | - | k141_133_69 or k141_133_93 | -
TYRtipp: L-tyrosine transport out (periplasm) | L-Tyrosine [cytosol] => L-Tyrosine [periplasm] | several | - | k141_133_69 | -